Biosynthesis of various plant secondary metabolites - Betaproteobacteria bacterium UKL13-2
KEGG pathway beb00999
Organism: Betaproteobacteria bacterium UKL13-2 (Prokaryotes > Bacteria > Betaproteobacteria > unclassified Betaproteobacteria)
Genes are placed on KEGG's reference pathway by orthology. The organism may not use every step.
Class: Metabolism > Biosynthesis of other secondary metabolites

## Reactions
L-Methionine => S-Adenosyl-L-methionine. Orthophosphate + Diphosphate + S-Adenosyl-L-methionine <=> ATP + L-Methionine + H2O (R00177, EC 2.5.1.6). Catalysed by S-adenosylmethionine synthetase: AEM42_13780.
3-Dehydroshikimate => 3,5-Dehydroshikimate. 3-Dehydroshikimate + NADP+ <=> 3,5-Dehydroshikimate + NADPH + H+ (R12885, EC 1.1.1.25). Catalysed by shikimate dehydrogenase: AEM42_02005.
